One subsystem of halo_metacycmodel_60 (Halo-GEM), a genome-scale metabolic model of an organism that the file does not name: 6 reactions and 10 genes.

1. anthranilate synthase, EC 4.1.3.27
   chorismate + L-glutamine <-> anthranilate + L-glutamate + H+ + pyruvate  (system)
   Genes: g0266 or g0267 or g3201 or g3202

2. anthranilate phosphoribosyl transferase;anthranilate phosphoribosyltransferase, EC 2.4.2.18
   N-(5-phosphoribosyl)-anthranilate + diphosphate <-> anthranilate + 5-phospho-alpha-D-ribose 1-diphosphate  (system)
   Genes: g3202

3. phosphoribosylanthranilate isomerase, EC 5.3.1.24
   N-(5-phosphoribosyl)-anthranilate -> 1-(o-carboxyphenylamino)-1'-deoxyribulose 5'-phosphate  (system)
   Genes: g3203 or g3635

4. indole-3-glycerol phosphate synthase, EC 4.1.1.48
   1-(o-carboxyphenylamino)-1'-deoxyribulose 5'-phosphate + H+ -> CO2 + (1S,2R)-1-C-(indol-3-yl)glycerol 3-phosphate + H2O  (system)
   Genes: g3203

5. Indole-3-glycerol phosphate lyase;;indoleglycerol phosphate aldolase;indole-3-glycerol phosphate lyase, EC 4.1.2.8
   (1S,2R)-1-C-(indol-3-yl)glycerol 3-phosphate <-> D-glyceraldehyde 3-phosphate + indole  (system)
   Genes: g0783 or g3637

6. tryptophan synthase;tryptophan synthase beta subunit dimer, EC 4.2.1.122
   indole + L-serine -> L-tryptophan + H2O  (system)
   Genes: g0784 or g3636

Genes: g3203, g0784, g3636, g0783, g3637, g0266, g0267, g3201, g3202, g3635

Subsystem: L-tryptophan biosynthesis